SRR9220687.asm1 (Gibbons-Lab/2021_microbiome_course_data): Inorganic Ion Transport and Metabolism
Organism: an organism or community that the file does not name
44 reactions and 39 genes.
The model file names no subsystems; reactions are grouped by the subsystem or pathway that their identifiers have in BiGG, VMH, KEGG or MetaCyc, so a group may be only a fragment of its pathway.

- Calcium [cytosol] + Sodium [periplasm] ⇌ Calcium [periplasm] + Sodium [cytosol]. Calcium / sodium antiporter (1:1), no gene assigned.
- ATP [cytosol] + Copper [cytosol] + H2O [cytosol] → ADP [cytosol] + Copper [periplasm] + H+ [cytosol] + Phosphate [cytosol]. Copper (Cu+2) ABC transporter (periplasm) (EC 3.6.3.4), encoded by k141_10_22 or k141_21_68.
- ATP [cytosol] + Fe2+ [periplasm] + H2O [cytosol] → ADP [cytosol] + Fe2+ [cytosol] + H+ [cytosol] + Phosphate [cytosol]. Iron (II) transport via ABC system (periplasm), encoded by k141_12_166 or k141_12_170 or k141_12_231.
- Fe2+ [periplasm] + H+ [periplasm] → Fe2+ [cytosol] + H+ [cytosol]. Iron (II) transport in via proton symport (periplasm), encoded by k141_16_4.
- ATP [cytosol] + Fe(III)dicitrate [periplasm] + H2O [cytosol] → ADP [cytosol] + 2 Citrate [cytosol] + Iron (Fe3+) [cytosol] + H+ [cytosol] + Phosphate [cytosol]. Iron transport from ferric-dicitrate via ABC system (periplasm), encoded by k141_12_325 or k141_12_495 or k141_21_461.
- ATP [cytosol] + Iron (Fe3+) [periplasm] + H2O [cytosol] → ADP [cytosol] + Iron (Fe3+) [cytosol] + H+ [cytosol] + Phosphate [cytosol]. Iron (III) transport via ABC system (periplasm to cytoplasm) (EC 3.6.3.30), encoded by k141_14_151.
- ATP [cytosol] + Fe-enterobactin [periplasm] + H2O [cytosol] → ADP [cytosol] + Fe-enterobactin [cytosol] + H+ [cytosol] + Phosphate [cytosol]. Fe-enterobactin transport via ABC system (periplasm) (EC 3.6.3.34), encoded by k141_12_495.
- FADH2 + 2 Fe-enterobactin → 2 Enterochelin + FAD + 2 Fe2+ + 2 H+ in the cytosol. Fe-enterobactin reduction (Fe(III)-unloading), no gene assigned.
- Enterochelin [periplasm] + H+ [periplasm] → Enterochelin [extracellular space] + H+ [cytosol]. Enterochelin transport (secretion periplasm), no gene assigned.
- Hydrogen sulfide + 2 O2 → 2 H+ + Sulfate in the cytosol. Hydrogen sulfide oxidation, spontaneous (no gene).
- ATP [cytosol] + H2O [cytosol] + Mercury charged 2 [cytosol] → ADP [cytosol] + H+ [cytosol] + Mercury charged 2 [periplasm] + Phosphate [cytosol]. Mercury (Hg+2) ABC transporter (periplasm), encoded by k141_10_22 or k141_21_68.
- H+ [periplasm] + Potassium [periplasm] → H+ [cytosol] + Potassium [cytosol]. Potassium transport in via proton symport (periplasm), encoded by k141_12_552 or k141_5_6.
- ATP [cytosol] + H2O [cytosol] + Magnesium [periplasm] → ADP [cytosol] + H+ [cytosol] + Magnesium [cytosol] + Phosphate [cytosol]. Magnesium (Mg+2) ABC transporter (ubtake, periplasm) (EC 3.6.3.2), encoded by k141_14_81 or k141_6_3.
- 2 H+ [periplasm] + Sodium [cytosol] → 2 H+ [cytosol] + Sodium [periplasm]. Sodium proton antiporter (H:NA is 2) (periplasm), encoded by k141_12_147.
- Ammonium [periplasm] ⇌ Ammonium [cytosol]. Ammonia reversible transport (periplasm), encoded by k141_21_134 (can also be spontaneous).
- O2 [periplasm] ⇌ O2 [cytosol]. O2 transport via diffusion (periplasm), spontaneous (no gene).
- ATP [cytosol] + H2O [cytosol] + Phosphate [periplasm] → ADP [cytosol] + H+ [cytosol] + 2 Phosphate [cytosol]. Phosphate transport via ABC system (uptake, periplasm) (EC 3.6.3.27), encoded by (k141_21_314 and k141_21_316) or (k141_21_314 and k141_21_315 and k141_21_316) or (k141_21_313 and k141_21_314 and k141_21_315 and k141_21_316).
- ATP [cytosol] + H2O [cytosol] + Salmochelin-S4-Fe-III [periplasm] → ADP [cytosol] + H+ [cytosol] + Phosphate [cytosol] + Salmochelin-S4-Fe-III [cytosol]. Salmochelin S4 Fe III transport via ABC system periplasm, encoded by k141_12_495.
- FADH2 + 2 Salmochelin-S4-Fe-III → FAD + 2 Fe2+ + 4 H+ + 2 Salmochelin-S4 in the cytosol. Salmochelin S4 Fe III reduction Fe III unloading, no gene assigned.
- H+ [periplasm] + Salmochelin-S4 [periplasm] → H+ [cytosol] + Salmochelin-S4 [extracellular space]. Salmochelin S4 transport secretion periplasm, no gene assigned.
- Selenite [extracellular space] ⇌ Selenite [cytosol]. Selenite transport via diffusion, cytosol, no gene assigned.
- ATP [cytosol] + H2O [cytosol] + Selenate [periplasm] → ADP [cytosol] + H+ [cytosol] + Phosphate [cytosol] + Selenate [cytosol]. Selenatenate transport via ABC system (periplasm), encoded by k141_12_46 or k141_14_151 or k141_21_225 or (k141_18_18 and k141_21_225).
- Selenate [extracellular space] ⇌ Selenate [cytosol]. SELt, no gene assigned.
- 2 H+ [periplasm] + Selenate [periplasm] → 2 H+ [cytosol] + Selenate [cytosol]. Selenate transport via proton symport (periplasm), encoded by k141_12_231 or k141_7_24.
- ATP [cytosol] + H2O [cytosol] + Selenite [periplasm] → ADP [cytosol] + H+ [cytosol] + Phosphate [cytosol] + Selenite [cytosol]. Selenite ABC transporter (periplasm), encoded by k141_12_46.
- H+ [periplasm] + Selenite [periplasm] → H+ [cytosol] + Selenite [cytosol]. Selenite transport via proton symport (periplasm), encoded by k141_12_231 or k141_7_24.
- ATP [cytosol] + H2O [cytosol] + Sulfate [periplasm] → ADP [cytosol] + H+ [cytosol] + Phosphate [cytosol] + Sulfate [cytosol]. Sulfate transport via ABC system (periplasm) (EC 3.6.3.25), encoded by k141_12_231 or k141_12_46 or k141_21_145 or k141_21_225 or k141_3_8 or k141_7_24 or (k141_18_18 and k141_21_225).
- ATP [cytosol] + H2O [cytosol] + Thiosulfate [periplasm] → ADP [cytosol] + H+ [cytosol] + Phosphate [cytosol] + Thiosulfate [cytosol]. Thiosulfate transport via ABC system (periplasm) (EC 3.6.3.25), encoded by k141_12_231 or k141_12_46 or k141_7_24 or (k141_18_18 and k141_21_225).
- ATP [cytosol] + Cadmium [cytosol] + H2O [cytosol] → ADP [cytosol] + Cadmium [periplasm] + H+ [cytosol] + Phosphate [cytosol]. Cadmium (Cd+2) ABC transporter (periplasm) (EC 3.6.3.3, 3.6.3.46), encoded by k141_10_22 or k141_21_68.
- Cadmium [periplasm] → Cadmium [cytosol]. Cadmium (+2) transport in via permease (no H+), no gene assigned.
- Cadmium [cytosol] + H+ [periplasm] → Cadmium [periplasm] + H+ [cytosol]. Cadmium (Cd+2) transport out via proton antiport (periplasm), encoded by k141_14_143.
- 2 Chloride [cytosol] + H+ [periplasm] → 2 Chloride [periplasm] + H+ [cytosol]. Chloride transport out via proton antiport (2:1) (periplasm), encoded by k141_21_78 or k141_7_13.
- Chloride [periplasm] → Chloride [cytosol]. Chloride ion transport in via diffusion (periplasm), encoded by k141_21_78.
- ATP [cytosol] + Co2+ [cytosol] + H2O [cytosol] → ADP [cytosol] + Co2+ [periplasm] + H+ [cytosol] + Phosphate [cytosol]. Cobalt (Co+2) ABC transporter (periplasm), encoded by k141_10_22 or k141_21_68 or (k141_12_536 and k141_12_549).
- ATP [cytosol] + Co2+ [periplasm] + H2O [cytosol] → ADP [cytosol] + Co2+ [cytosol] + H+ [cytosol] + Phosphate [cytosol]. Cobalt II transport via ABC system periplasm I, encoded by k141_12_157 or (k141_12_536 and k141_12_549).
- Co2+ [cytosol] + H+ [periplasm] → Co2+ [periplasm] + H+ [cytosol]. Cobalt (Co+2) transport out via proton antiport (periplasm), encoded by k141_14_143.
- H+ [periplasm] + Manganese [cytosol] → H+ [cytosol] + Manganese [periplasm]. Manganese (Mn+2) transport out via proton antiport (periplasm), encoded by k141_14_143.
- ATP [cytosol] + H2O [cytosol] + Manganese [periplasm] → ADP [cytosol] + H+ [cytosol] + Manganese [cytosol] + Phosphate [cytosol]. Manganese Mn2 transport via ABC system periplasm (EC 3.6.3.35), encoded by k141_12_231 or k141_12_495.
- ATP [cytosol] + H2O [cytosol] + Nickel [cytosol] → ADP [cytosol] + H+ [cytosol] + Nickel [periplasm] + Phosphate [cytosol]. Nickle (Ni+2) ABC transporter (periplasm) (EC 3.6.3.24), encoded by k141_10_22 or k141_21_68.
- ATP [cytosol] + H2O [cytosol] + Nickel [periplasm] → ADP [cytosol] + H+ [cytosol] + Nickel [cytosol] + Phosphate [cytosol]. Nickel transport via ABC system (uptake, periplasm) (EC 3.6.3.24), encoded by k141_12_157 or k141_14_81 or (k141_12_536 and k141_12_549) or (k141_14_88 and k141_14_89) or (k141_12_13 and k141_12_260 and k141_14_89) or (k141_12_15 and k141_14_88 and k141_21_337) or (k141_12_260 and k141_14_88 and k141_14_89).
- H+ [periplasm] + Nickel [cytosol] → H+ [cytosol] + Nickel [periplasm]. Nickle (Ni+2) transport out via proton antiport (periplasm), encoded by k141_14_143.
- ATP [cytosol] + H2O [cytosol] + Zinc [cytosol] → ADP [cytosol] + H+ [cytosol] + Phosphate [cytosol] + Zinc [periplasm]. Zinc (Zn+2) ABC transporter, efflux (periplasm) (EC 3.6.3.5), encoded by k141_10_22 or k141_21_68.
- ATP [cytosol] + H2O [cytosol] + Zinc [periplasm] → ADP [cytosol] + H+ [cytosol] + Phosphate [cytosol] + Zinc [cytosol]. Zinc (Zn+2) transport via ABC system (periplasm) (EC 3.6.3.5), encoded by k141_11_18 or k141_12_231 or k141_12_325.
- H+ [periplasm] + Zinc [cytosol] → H+ [cytosol] + Zinc [periplasm]. Zinc (Zn+2) transport out via proton antiport (periplasm), encoded by k141_14_143.

Genes: k141_10_22, k141_21_68, k141_14_143, k141_21_78, k141_7_13, k141_12_536, k141_12_549, k141_12_157, k141_12_166, k141_12_170, k141_12_231, k141_16_4, k141_12_325, k141_12_495, k141_21_461, k141_14_151, k141_12_552, k141_5_6, k141_14_81, k141_6_3, k141_12_147, k141_21_134, k141_14_88, k141_14_89, k141_12_13, k141_12_260, k141_12_15, k141_21_337, k141_21_314, k141_21_316, k141_21_315, k141_21_313, k141_12_46, k141_21_225, k141_18_18, k141_7_24, k141_21_145, k141_3_8, k141_11_18